GCA_009680455.1 (dienerlab/2026_strain_course): tetrahydrofolate biosynthesis
Organism: an organism or community that the file does not name
10 reactions and 3 genes.

1. 10-Formyltetrahydrofolate:L-glutamate ligase (ADP-forming) (rxn01210_c0), EC 6.3.2.12
   ATP + L-Glutamate + 10-Formyltetrahydrofolate → Phosphate + H+ + ADP + 10-Formyl-THF-L-glutamate  (cytosol)
   Genes: WKRD01000006_1_134
   MetaNetX MNXR107108

2. 2-amino-4-hydroxy-6-hydroxymethyl-7,8-dihydropteridine:4-aminobenzoate 2-amino-4-hydroxydihydropteridine-6-methenyltransferase (rxn02200_c0), EC 2.5.1.15
   ABEE + 6-hydroxymethyl dihydropterin → H2O + Dihydropteroate  (cytosol)
   MetaNetX MNXR107926

3. 7,8-dihydropteroate:L-glutamate ligase (ADP-forming) (rxn01603_c0), EC 6.3.2.12
   ATP + L-Glutamate + Dihydropteroate → Phosphate + H+ + ADP + Dihydrofolate  (cytosol)
   Genes: WKRD01000006_1_134
   MetaNetX MNXR97403

4. 5,6,7,8-Tetrahydrofolate:NAD+ oxidoreductase (rxn00684_c0), EC 1.5.1.3
   NAD + Tetrahydrofolate ⇌ H+ + NADH + Dihydrofolate  (cytosol)
   Genes: WKRD01000004_1_236 or WKRD01000012_1_55
   KEGG R00936; MetaNetX MNXR97402

5. 5,6,7,8-Tetrahydrofolate:NADP+ oxidoreductase (rxn00686_c0), EC 1.5.1.3
   NADP + Tetrahydrofolate ⇌ H+ + NADPH + Dihydrofolate  (cytosol)
   Genes: WKRD01000004_1_236 or WKRD01000012_1_55
   KEGG R00939; MetaNetX MNXR97401

6. Dihydrofolate:NAD+ oxidoreductase (rxn01601_c0), EC 1.5.1.3
   NAD + Dihydrofolate ⇌ H+ + NADH + Folate  (cytosol)
   Genes: WKRD01000004_1_236 or WKRD01000012_1_55
   KEGG R02235; MetaNetX MNXR97399

7. Dihydrofolate:NADP+ oxidoreductase (rxn01602_c0), EC 1.5.1.3
   H+ + NADPH + Folate → NADP + Dihydrofolate  (cytosol)
   Genes: WKRD01000004_1_236 or WKRD01000012_1_55
   KEGG R02236; MetaNetX MNXR97400

8. 5,6,7,8-tetrahydrofolate:NADP+ oxidoreductase (rxn12649_c0), EC 1.5.1.3
   2 H+ + 2 NADPH + Folate → 2 NADP + Tetrahydrofolate  (cytosol)
   Genes: WKRD01000004_1_236 or WKRD01000012_1_55
   KEGG R00940; MetaNetX MNXR104810

9. 5,6,7,8-Tetrahydrofolate:NAD+ oxidoreductase (rxn14120_c0), EC 1.5.1.3
   2 H+ + 2 NADH + Folate → 2 NAD + Tetrahydrofolate  (cytosol)
   Genes: WKRD01000004_1_236 or WKRD01000012_1_55
   KEGG R00937; MetaNetX MNXR104809

10. 2-amino-4-hydroxy-6-hydroxymethyl-7,8-dihydropteridine-diphosphate:4-aminobenzoate 2-amino-4-hydroxydihydropteridine-6-methenyltransferase (rxn02201_c0), EC 2.5.1.15
   ABEE + 2-Amino-4-hydroxy-6-hydroxymethyl-7-8-dihydropteridinediphosphate → PPi + H+ + Dihydropteroate  (cytosol)
   MetaNetX MNXR97439